One subsystem of S42_minglc_871_04-11-2021 (andreas-wagner-uzh/community-assembly-2022), a genome-scale metabolic model of an organism or community that the file does not name: 4 reactions.
The model file names no subsystems; reactions are grouped by the subsystem or pathway that their identifiers have in BiGG, VMH, KEGG or MetaCyc, so a group may be only a fragment of its pathway.

- H2O + Retinol palmitate => hdca + Retinol in the cytosol. Retinyl-palmitate palmitohydrolase, no gene assigned.
- NADP + Retinol <=> NADPH + H+ + Retinal in the cytosol. retinol: NADP+ oxidoreductase, no gene assigned.
- NADP + 11-cis-Retinol <=> NADPH + H+ + 11-cis-Retinal in the cytosol. 11-cis-retinol: NADP+ oxidoreductase, no gene assigned.
- Palmitoyl-CoA + 11-cis-Retinol => CoA + 11-cis-Retinyl palmitate in the cytosol. Palmitoyl-CoA:retinol O-acyltransferase, no gene assigned.

Subsystem: Retinol metabolism